# Cardiolipin Biosynthesis CL(16:0/16:1(9Z)/16:0/20:3(11Z,14Z,17Z)) (SMP0301668)

Organism: Mus musculus
Category: Metabolite Pathway / Metabolic

## Description
Cardiolipin (CL) is an important component of the inner mitochondrial membrane where it constitutes about 20% of the total lipid composition. It is essential for the optimal function of numerous enzymes that are involved in mitochondrial energy metabolism (Wikipedia). Cardiolipin biosynthesis occurs mainly in the mitochondria, but there also exists an alternative synthesis route for CDP-diacylglycerol that takes place in the endoplasmic reticulum. This second route may supplement this pathway. All membrane-localized enzymes are coloured dark green in the image. First, dihydroxyacetone phosphate (or glycerone phosphate) from glycolysis is used by the cytosolic enzyme glycerol-3-phosphate dehydrogenase [NAD(+)] to synthesize sn-glycerol 3-phosphate. Second, the mitochondrial outer membrane enzyme glycerol-3-phosphate acyltransferase esterifies an acyl-group to the sn-1 position of sn-glycerol 3-phosphate to form 1-acyl-sn-glycerol 3-phosphate (lysophosphatidic acid or LPA). Third, the enzyme 1-acyl-sn-glycerol-3-phosphate acyltransferase converts LPA into phosphatidic acid (PA or 1,2-diacyl-sn-glycerol 3-phosphate) by esterifying an acyl-group to the sn-2 position of the glycerol backbone. PA is then transferred to the inner mitochondrial membrane to continue cardiolipin synthesis. Fourth, magnesium-dependent phosphatidate cytidylyltransferase catalyzes the conversion of PA into CDP-diacylglycerol. Fifth, CDP-diacylglycerol--glycerol-3-phosphate 3-phosphatidyltransferase synthesizes phosphatidylglycerophosphate (PGP). Sixth, phosphatidylglycerophosphatase and protein-tyrosine phosphatase dephosphorylates PGP to form phosphatidylglycerol (PG). Last, cardiolipin synthase catalyzes the synthesis of cardiolipin by transferring a phosphatidyl group from a second CDP-diacylglycerol to PG. It requires a divalent metal cation cofactor.

## References
PMID 3027100, PMID 3755721, PMID 3015943, PMID 1721057, PMID 16682971, PMID 16141072